One subsystem of iCre1355_auto (FarukEfe/McMasterU-iGEM-2025-Modelling), a genome-scale metabolic model of Chlamydomonas reinhardtii: 33 reactions and 22 genes.

1. methylglutaconyl-coa hydratase
   Hydroxymethylglutaryl-CoA ⇌ 3-Methylglutaconyl-CoA + H2O  (mitochondria)
   Genes: Cre02.g091850.t1.2

2. hydroxymethylglutaryl-coa lyase, EC 4.1.3.4
   Hydroxymethylglutaryl-CoA → Acetyl-CoA + Acetoacetate + H+  (mitochondria)
   Genes: Cre12.g485550.t1.2

3. hydroxymethylglutaryl-coa synthase, EC 2.3.3.10
   Acetyl-CoA + H2O + Acetoacetyl-CoA → Hydroxymethylglutaryl-CoA + CoA  (cytosol)
   Genes: Cre16.g678850.t1.1

4. 2-oxoisovalerate dehydrogenase (acylating; 3-methyl-2-oxopentanoate), mitochondrial, EC 1.2.1, 1.2.1.25
   (S)-3-Methyl-2-oxopentanoate + CoA + NAD+ → (S)-2-Methylbutanoyl-CoA + CO2 + NADH  (mitochondria)
   Genes: Cre06.g311050.t1.2 or Cre12.g539900.t1.1 or Cre04.g228350.t1.1

5. 2-methylacyl-coa dehydrogenase, trans-2-Methylbut-2-enoyl-CoA forming
   (S)-2-Methylbutanoyl-CoA + FAD → trans-2-Methylbut-2-enoyl-CoA + FADH2  (mitochondria)
   Genes: Cre06.g296400.t1.2

6. enoyl-coa hydratase, 3-Hydroxy-2-methylbutyryl-CoA forming
   trans-2-Methylbut-2-enoyl-CoA + H2O → (S)-3-Hydroxy-2-methylbutyryl-CoA  (mitochondria)
   Genes: Cre10.g463150.t1.1

7. (2S,3S)-3-hydroxy-2-methylbutanoyl-CoA:NAD+ oxidoreductase
   (S)-3-Hydroxy-2-methylbutyryl-CoA + NAD+ ⇌ 2-Methyl-3-acetoacetyl-CoA + NADH + H+  (mitochondria)
   Genes: Cre16.g695050.t1.2 or Cre06.g308100.t1.2

8. Acetyl-CoA C-acyltransferase
   CoA + 2-Methyl-3-acetoacetyl-CoA → Propanoyl-CoA + Acetyl-CoA  (mitochondria)
   Genes: Cre17.g723650.t1.2

9. dihydrolipoamide dehydrogenase (E3), mitochondrial
   Dihydrolipoamide + NAD+ ⇌ H+ + Lipoamide + NADH  (mitochondria)
   Genes: Cre18.g749847.t1.1 or Cre18.g749847.t2.1

10. 3-methyl-2-oxobutanoate dehydrogenase, 2-Methyl-1-hydroxybutyl-ThPP transforming
   2-Methyl-1-hydroxybutyl-ThPP + Lipoamide → S-(2-Methylbutanoyl)-dihydrolipoamide + Thiamine diphosphate  (mitochondria)
   Genes: Cre12.g539900.t1.1 and Cre06.g311050.t1.2

11. dihydrolipoyllysine-residue (2-methylpropanoyl)transferase, 2-Methylbutanoyl-CoA forming, EC 2.3.1.168
   CoA + S-(2-Methylbutanoyl)-dihydrolipoamide → (S)-2-Methylbutanoyl-CoA + Dihydrolipoamide  (mitochondria)
   Genes: Cre04.g228350.t1.1

12. 3-methyl-2-oxobutanoate dehydrogenase, EC 1.2.4.4
   3-Methyl-2-oxobutanoate + Thiamine diphosphate + H+ → 2-Methyl-1-hydroxypropyl-ThPP + CO2  (mitochondria)
   Genes: Cre12.g539900.t1.1 and Cre06.g311050.t1.2

13. 3-methyl-2-oxobutanoate dehydrogenase, 2-Methyl-1-hydroxypropyl-ThPP transforming
   2-Methyl-1-hydroxypropyl-ThPP + Lipoamide → S-(2-Methylpropanoyl)-dihydrolipoamide + Thiamine diphosphate  (mitochondria)
   Genes: Cre12.g539900.t1.1 and Cre06.g311050.t1.2

14. dihydrolipoyllysine-residue (2-methylpropanoyl)transferase, Isobutyryl-CoA forming, EC 2.3.1.168
   CoA + S-(2-Methylpropanoyl)-dihydrolipoamide → Isobutyryl-CoA + Dihydrolipoamide  (mitochondria)
   Genes: Cre04.g228350.t1.1

15. 2-methylacyl-coa dehydrogenase, 2-Methylprop-2-enoyl-CoA forming
   Isobutyryl-CoA + FAD → 2-Methylprop-2-enoyl-CoA + FADH2  (mitochondria)
   Genes: Cre06.g296400.t1.2

16. enoyl-coa hydratase, 3-Hydroxyisobutyryl-CoA forming
   2-Methylprop-2-enoyl-CoA + H2O → (S)-3-Hydroxyisobutyryl-CoA  (mitochondria)
   Genes: Cre10.g463150.t1.1

17. 3-hydroxyisobutyryl-coa hydrolase, mitochondrial, EC 3.1.2.4
   (S)-3-Hydroxyisobutyryl-CoA + H2O → CoA + (S)-3-Hydroxyisobutyrate + H+  (mitochondria)
   Genes: Cre06.g278215.t1.1

18. 3-Hydroxy-2-methylpropanoate:NAD+ oxidoreductase, EC 1.1.1.31, 1.1.1.35
   (S)-3-Hydroxyisobutyrate + NAD+ ⇌ (S)-Methylmalonate semialdehyde + NADH + H+  (mitochondria)
   Genes: Cre16.g684550.t1.1 or Cre16.g695050.t1.2 or Cre06.g308100.t1.2 or Cre14.g630859.t1.1

19. aldehyde dehydrogenase (NAD+), EC 1.2.1.3
   (S)-Methylmalonate semialdehyde + NAD+ + H2O → Methylmalonate + NADH + 2 H+  (mitochondria)
   Genes: Cre12.g500150.t1.1

20. methylmalonate-semialdehyde dehydrogenase (acylating), EC 1.2.1.27
   (S)-Methylmalonate semialdehyde + CoA + NAD+ → Propanoyl-CoA + CO2 + NADH  (mitochondria)
   Genes: Cre16.g675650.t1.2

21. 3-methyl-2-oxobutanoate dehydrogenase, 3-Methyl-2-oxopentanoate transforming, EC 1.2.4.4
   (S)-3-Methyl-2-oxopentanoate + Thiamine diphosphate + H+ → 2-Methyl-1-hydroxybutyl-ThPP + CO2  (mitochondria)
   Genes: Cre12.g539900.t1.1 and Cre06.g311050.t1.2

22. 3-methyl-2-oxobutanoate dehydrogenase, 4-Methyl-2-oxopentanoate transforming, EC 1.2.4.4
   4-Methyl-2-oxopentanoate + Thiamine diphosphate + H+ → 3-Methyl-1-hydroxybutyl-ThPP + CO2  (mitochondria)
   Genes: Cre12.g539900.t1.1 and Cre06.g311050.t1.2

23. 3-methyl-2-oxobutanoate dehydrogenase, 3-Methyl-1-hydroxybutyl-ThPP transforming, EC 1.2.4.4
   3-Methyl-1-hydroxybutyl-ThPP + Lipoamide → S-(3-Methylbutanoyl)-dihydrolipoamide + Thiamine diphosphate  (mitochondria)
   Genes: Cre12.g539900.t1.1 and Cre06.g311050.t1.2

24. dihydrolipoyllysine-residue (2-methylpropanoyl)transferase, Isovaleryl-CoA forming, EC 2.3.1.168
   CoA + S-(3-Methylbutanoyl)-dihydrolipoamide → Isovaleryl-CoA + Dihydrolipoamide  (mitochondria)
   Genes: Cre04.g228350.t1.1

25. isovaleryl-coa dehydrogenase
   Isovaleryl-CoA + FAD → 3-Methylbut-2-enoyl-CoA + FADH2  (mitochondria)
   Genes: Cre06.g296400.t1.2

26. enoyl-coa hydratase, 3-Hydroxyisovaleryl-CoA forming, EC 4.2.1.17
   3-Methylbut-2-enoyl-CoA + H2O ⇌ 3-Hydroxyisovaleryl-CoA  (mitochondria)
   Genes: Cre10.g463150.t1.1

27. methylcrotonoyl-coa carboxylase, EC 6.4.1.4
   ATP + 3-Methylbut-2-enoyl-CoA + Bicarbonate → ADP + Phosphate + 3-Methylglutaconyl-CoA  (mitochondria)
   Genes: Cre06.g278098.t1.1 and Cre03.g181200.t1.2

28. branched-chain-amino-acid transaminase
   (S)-3-Methyl-2-oxopentanoate + L-Glutamate ⇌ L-Isoleucine + 2-Oxoglutarate  (cytosol)
   Genes: Cre10.g458050.t1.2

29. branched-chain-amino-acid transaminase, glutamate forming
   L-Leucine + 2-Oxoglutarate ⇌ 4-Methyl-2-oxopentanoate + L-Glutamate  (cytosol)
   Genes: Cre10.g458050.t1.2

30. branched-chain-amino-acid transaminase, valine forming
   L-Valine + 2-Oxoglutarate → 3-Methyl-2-oxobutanoate + L-Glutamate  (cytosol)
   Genes: Cre10.g458050.t1.2

31. branched-chain-amino-acid transaminase, glutamate forming, chloroplast, EC 2.6.1.42, 2.6.1.6, 2.6.1.67
   L-Leucine + 2-Oxoglutarate ⇌ 4-Methyl-2-oxopentanoate + L-Glutamate  (chloroplast)
   Genes: Cre10.g458050.t1.2 or Cre02.g081400.t1.2

32. branched-chain-amino-acid transaminase, chloroplast, EC 2.6.1.42
   (S)-3-Methyl-2-oxopentanoate + L-Glutamate ⇌ L-Isoleucine + 2-Oxoglutarate  (chloroplast)
   Genes: Cre10.g458050.t1.2 or Cre02.g081400.t1.2

33. branched-chain-amino-acid transaminase, valine forming, chloroplast, EC 2.6.1.42, 2.6.1.6
   L-Valine + 2-Oxoglutarate → 3-Methyl-2-oxobutanoate + L-Glutamate  (chloroplast)
   Genes: Cre10.g458050.t1.2 or Cre02.g081400.t1.2

Subsystem: Valine, leucine and isoleucine degradation